AGORA2 Helicobacter pylori Hp M5: Transport, periplasmatic
Organism: Helicobacter pylori Hp M5
210 reactions.
Reactions are grouped by the subsystem they have in other AGORA2 strains.

- 7-Aminoclonazepam [extracellular] <=> 7-Aminoclonazepam [periplasm]. 7-Aminoclonazepam diffusion extracellular to periplasm, no gene assigned.
- 7-Aminoclonazepam [periplasm] <=> 7-Aminoclonazepam [cytoplasm]. 7-Aminoclonazepam transport, reversible, hypothetical reaction, periplasmatic, no gene assigned.
- Acetoacetate [extracellular] <=> Acetoacetate [periplasm]. acetoacetate diffusion extracellular to periplasm, no gene assigned.
- Acetoacetate [periplasm] + proton [periplasm] <=> Acetoacetate [cytoplasm] + proton [cytoplasm]. Acetoacetate Transport via Proton Symport, periplasmatic, no gene assigned.
- Acetate [extracellular] <=> Acetate [periplasm]. acetate diffusion extracellular to periplasm, no gene assigned.
- Acetate [periplasm] <=> Acetate [cytoplasm]. acetate transporter, periplasmatic, no gene assigned.
- Adenine [extracellular] <=> Adenine [periplasm]. Adenine diffusion extracellular to periplasm, no gene assigned.
- Adenosylcobalamin [extracellular] <=> Adenosylcobalamin [periplasm]. Adenosylcobalamin diffusion extracellular to periplasm, no gene assigned.
- Adenosylcobalamin [periplasm] + ATP [cytoplasm] + Water [cytoplasm] => Adenosylcobalamin [cytoplasm] + ADP [cytoplasm] + proton [cytoplasm] + hydrogenphosphate [cytoplasm]. Adenosylcobalamin transport via ABC system, periplasmatic, no gene assigned.
- 2-Oxoglutarate [extracellular] <=> 2-Oxoglutarate [periplasm]. 2-Oxoglutarate diffusion extracellular to periplasm, no gene assigned.
- 2-Oxoglutarate [periplasm] + proton [periplasm] <=> 2-Oxoglutarate [cytoplasm] + proton [cytoplasm]. 2-oxoglutarate reversible transport via symport, periplasmatic, no gene assigned.
- L-alanyl-L-aspartate [extracellular] <=> L-alanyl-L-aspartate [periplasm]. L-alanyl-L-aspartate diffusion extracellular to periplasm, no gene assigned.
- L-alanyl-L-aspartate [periplasm] + ATP [cytoplasm] + Water [cytoplasm] => ADP [cytoplasm] + L-alanyl-L-aspartate [cytoplasm] + proton [cytoplasm] + hydrogenphosphate [cytoplasm]. L-alanyl-L-aspartate transport via ABC system, periplasmatic, no gene assigned.
- L-alanyl-L-glutamine [extracellular] <=> L-alanyl-L-glutamine [periplasm]. L-alanyl-L-glutamine diffusion extracellular to periplasm, no gene assigned.
- L-alanyl-L-glutamine [periplasm] + ATP [cytoplasm] + Water [cytoplasm] => ADP [cytoplasm] + L-alanyl-L-glutamine [cytoplasm] + proton [cytoplasm] + hydrogenphosphate [cytoplasm]. L-alanyl-L-glutamine transport via ABC system, periplasmatic, no gene assigned.
- L-alanyl-L-glutamate [extracellular] <=> L-alanyl-L-glutamate [periplasm]. L-alanyl-L-glutamate diffusion extracellular to periplasm, no gene assigned.
- L-alanyl-L-glutamate [periplasm] + ATP [cytoplasm] + Water [cytoplasm] => ADP [cytoplasm] + L-alanyl-L-glutamate [cytoplasm] + proton [cytoplasm] + hydrogenphosphate [cytoplasm]. L-alanyl-L-glutamate transport via ABC system, periplasmatic, no gene assigned.
- L-alanylglycine [extracellular] <=> L-alanylglycine [periplasm]. L-alanylglycine diffusion extracellular to periplasm, no gene assigned.
- L-alanylglycine [periplasm] + ATP [cytoplasm] + Water [cytoplasm] => ADP [cytoplasm] + L-alanylglycine [cytoplasm] + proton [cytoplasm] + hydrogenphosphate [cytoplasm]. L-alanylglycine transport via ABC system, periplasmatic, no gene assigned.
- L-alanyl-L-histidine [extracellular] <=> L-alanyl-L-histidine [periplasm]. L-alanyl-L-histidine diffusion extracellular to periplasm, no gene assigned.
- L-alanyl-L-histidine [periplasm] + ATP [cytoplasm] + Water [cytoplasm] => ADP [cytoplasm] + L-alanyl-L-histidine [cytoplasm] + proton [cytoplasm] + hydrogenphosphate [cytoplasm]. L-alanyl-L-histidine transport via ABC system, periplasmatic, no gene assigned.
- L-alanyl-L-leucine [extracellular] <=> L-alanyl-L-leucine [periplasm]. L-alanyl-L-leucine diffusion extracellular to periplasm, no gene assigned.
- L-alanyl-L-leucine [periplasm] + ATP [cytoplasm] + Water [cytoplasm] => ADP [cytoplasm] + L-alanyl-L-leucine [cytoplasm] + proton [cytoplasm] + hydrogenphosphate [cytoplasm]. L-alanyl-L-leucine transport via ABC system, periplasmatic, no gene assigned.
- L-alanyl-L-threonine [extracellular] <=> L-alanyl-L-threonine [periplasm]. L-alanyl-L-threonine diffusion extracellular to periplasm, no gene assigned.
- L-alanyl-L-threonine [periplasm] + ATP [cytoplasm] + Water [cytoplasm] => ADP [cytoplasm] + L-alanyl-L-threonine [cytoplasm] + proton [cytoplasm] + hydrogenphosphate [cytoplasm]. L-alanyl-L-threonine transport via ABC system, periplasmatic, no gene assigned.
- L-alanine [extracellular] <=> L-alanine [periplasm]. L-alanine diffusion extracellular to periplasm, no gene assigned.
- L-alanine [periplasm] + proton [periplasm] <=> L-alanine [cytoplasm] + proton [cytoplasm]. L-Alanine Reversible Transport via Proton Symport, periplasmatic, no gene assigned.
- 7-Amino Nitrozepam [extracellular] <=> 7-Amino Nitrozepam [periplasm]. 7-Amino Nitrozepam diffusion extracellular to periplasm, no gene assigned.
- 7-Amino Nitrozepam [periplasm] <=> 7-Amino Nitrozepam [cytoplasm]. 7-Amino Nitrozepam transport, reversible, hypothetical reaction, periplasmatic, no gene assigned.
- D-Arabinose [extracellular] <=> D-Arabinose [periplasm]. D-Arabinose diffusion extracellular to periplasm, no gene assigned.
- D-Arabinose [periplasm] + proton [periplasm] <=> D-Arabinose [cytoplasm] + proton [cytoplasm]. D-Arabinose transport via proton symport, periplasmatic, no gene assigned.
- L-arginine [extracellular] <=> L-arginine [periplasm]. L-arginine diffusion extracellular to periplasm, no gene assigned.
- L-arginine [periplasm] + proton [periplasm] => L-arginine [cytoplasm] + proton [cytoplasm]. L arginine transport in via proton symport, periplasmatic, no gene assigned.
- L-asparagine [extracellular] <=> L-asparagine [periplasm]. L-asparagine diffusion extracellular to periplasm, no gene assigned.
- L-asparagine [periplasm] + proton [periplasm] <=> L-asparagine [cytoplasm] + proton [cytoplasm]. L-asparagine reversible transport via proton symport, periplasmatic, no gene assigned.
- L-aspartate [extracellular] <=> L-aspartate [periplasm]. L-aspartate diffusion extracellular to periplasm, no gene assigned.
- L-aspartate [periplasm] + proton [periplasm] <=> L-aspartate [cytoplasm] + proton [cytoplasm]. L-aspartate reversible transport via proton symport, periplasmatic, no gene assigned.
- Biotin [extracellular] <=> Biotin [periplasm]. Biotin diffusion extracellular to periplasm, no gene assigned.
- Butyrate [extracellular] <=> Butyrate [periplasm]. butyrate diffusion extracellular to periplasm, no gene assigned.
- Butyrate [periplasm] + proton [periplasm] <=> Butyrate [cytoplasm] + proton [cytoplasm]. Butyrate Transport via Proton Symport, Reversible, periplasmatic, no gene assigned.
- Benzamide [periplasm] + proton [periplasm] <=> Benzamide [cytoplasm] + proton [cytoplasm]. Benzamide transport via proton symport, periplasm, no gene assigned.
- benzoate [cytoplasm] => benzoate [periplasm]. beta-glucuronidase reaction product export Benzoate, periplasmatic, no gene assigned.
- benzoate [extracellular] <=> benzoate [periplasm]. benzoate diffusion extracellular to periplasm, no gene assigned.
- chenodeoxycholate [extracellular] <=> chenodeoxycholate [periplasm]. chenodeoxycholate diffusion extracellular to periplasm, no gene assigned.
- calcium(2+) [extracellular] <=> calcium(2+) [periplasm]. calcium(2+) diffusion extracellular to periplasm (EC 3.6.3.8), no gene assigned.
- calcium(2+) [periplasm] + proton [cytoplasm] => calcium(2+) [cytoplasm] + proton [periplasm]. Calcium transport via proton antiport, irreversible, periplasmatic, no gene assigned.
- L-cysteinylglycine [extracellular] <=> L-cysteinylglycine [periplasm]. L-cysteinylglycine diffusion extracellular to periplasm, no gene assigned.
- ATP [cytoplasm] + L-cysteinylglycine [periplasm] + Water [cytoplasm] => ADP [cytoplasm] + L-cysteinylglycine [cytoplasm] + proton [cytoplasm] + hydrogenphosphate [cytoplasm]. L-cysteinylglycine transport via ABC system, periplasmatic, no gene assigned.
- Chloramphenicol [extracellular] <=> Chloramphenicol [periplasm]. Chloramphenicol diffusion extracellular to periplasm, no gene assigned.
- Chloramphenicol [periplasm] <=> Chloramphenicol [cytoplasm]. Chloramphenicol transport, reversible, hypothetical reaction, periplasmatic, no gene assigned.
- Chloride [extracellular] <=> Chloride [periplasm]. Chloride diffusion extracellular to periplasm, no gene assigned.
- Chloride [periplasm] <=> Chloride [cytoplasm]. Major Facilitator(MFS) TCDB:2.A.1.14.6, periplasmatic, no gene assigned.
- Carbon dioxide [extracellular] <=> Carbon dioxide [periplasm]. carbon dioxide diffusion extracellular to periplasm, no gene assigned.
- Carbon dioxide [periplasm] <=> Carbon dioxide [cytoplasm]. CO2 Transporter via Diffusion, periplasmatic, no gene assigned.
- Co2+ [extracellular] <=> Co2+ [periplasm]. Co2+ diffusion extracellular to periplasm, no gene assigned.
- Co2+ [cytoplasm] <=> Co2+ [periplasm]. cobalt transport in/out via permease (no H+), periplasmatic, no gene assigned.
- Cu2+ [extracellular] <=> Cu2+ [periplasm]. Cu2+ diffusion extracellular to periplasm, no gene assigned.
- ATP [cytoplasm] + Cu2+ [periplasm] + Water [cytoplasm] => ADP [cytoplasm] + Cu2+ [cytoplasm] + proton [cytoplasm] + hydrogenphosphate [cytoplasm]. Copper transport via ABC system, periplasmatic, no gene assigned.
- L-cysteine [extracellular] <=> L-cysteine [periplasm]. L-cysteine diffusion extracellular to periplasm, no gene assigned.
- L-cysteine [periplasm] + proton [periplasm] <=> L-cysteine [cytoplasm] + proton [cytoplasm]. L-cysteine reversible transport via proton symport, periplasmatic, no gene assigned.
- Clonazepam [extracellular] <=> Clonazepam [periplasm]. Clonazepam diffusion extracellular to periplasm, no gene assigned.
- Clonazepam [periplasm] <=> Clonazepam [cytoplasm]. Clonazepam transport, reversible, hypothetical reaction, periplasmatic, no gene assigned.
- deoxycholic acid [extracellular] <=> deoxycholic acid [periplasm]. deoxycholic acid diffusion extracellular to periplasm, no gene assigned.
- glycochenodeoxycholate [extracellular] <=> glycochenodeoxycholate [periplasm]. glycochenodeoxycholate diffusion extracellular to periplasm, no gene assigned.
- Fe2+ [extracellular] <=> Fe2+ [periplasm]. Fe2+ diffusion extracellular to periplasm, no gene assigned.
- ATP [cytoplasm] + Fe2+ [periplasm] + Water [cytoplasm] => ADP [cytoplasm] + Fe2+ [cytoplasm] + proton [cytoplasm] + hydrogenphosphate [cytoplasm]. iron (II) transport via ABC system, periplasmatic, no gene assigned.
- Fe3+ [extracellular] <=> Fe3+ [periplasm]. Fe3+ diffusion extracellular to periplasm, no gene assigned.
- ATP [cytoplasm] + Fe3+ [periplasm] + Water [cytoplasm] => ADP [cytoplasm] + Fe3+ [cytoplasm] + proton [cytoplasm] + hydrogenphosphate [cytoplasm]. iron (III) transport via ABC system, periplasmatic (EC 3.6.3.30), no gene assigned.
- Folate [extracellular] <=> Folate [periplasm]. Folate diffusion extracellular to periplasm, no gene assigned.
- Folate [periplasm] + proton [periplasm] <=> Folate [cytoplasm] + proton [cytoplasm]. FOLt, periplasmatic, no gene assigned.
- Fumarate [extracellular] <=> Fumarate [periplasm]. Fumarate diffusion extracellular to periplasm, no gene assigned.
- Fumarate [periplasm] + proton [periplasm] <=> Fumarate [cytoplasm] + proton [cytoplasm]. fumarate reversible transport via symport, periplasmatic, no gene assigned.
- D-Galactose [extracellular] <=> D-Galactose [periplasm]. D-Galactose diffusion extracellular to periplasm, no gene assigned.
- D-Galactose [periplasm] + 2 proton [periplasm] <=> D-Galactose [cytoplasm] + 2 proton [cytoplasm]. D-Galactose Transport via Proton Symport, periplasmatic, no gene assigned.
- D-gluconate [extracellular] <=> D-gluconate [periplasm]. D-gluconate diffusion extracellular to periplasm, no gene assigned.
- D-gluconate [periplasm] + proton [periplasm] <=> D-gluconate [cytoplasm] + proton [cytoplasm]. D-gluconate transport via proton symport, reversible, periplasmatic, no gene assigned.
- D-glucose [extracellular] <=> D-glucose [periplasm]. D-glucose diffusion extracellular to periplasm, no gene assigned.
- D-glucose [periplasm] + proton [periplasm] => D-glucose [cytoplasm] + proton [cytoplasm]. D-glucose transport in via proton symport, periplasmatic, no gene assigned.
- L-glutamine [extracellular] <=> L-glutamine [periplasm]. L-glutamine diffusion extracellular to periplasm, no gene assigned.
- ATP [cytoplasm] + L-glutamine [periplasm] + Water [cytoplasm] => ADP [cytoplasm] + L-glutamine [cytoplasm] + proton [cytoplasm] + hydrogenphosphate [cytoplasm]. L-glutamine transport via ABC system, periplasmatic (EC 3.6.3.21), no gene assigned.
- L-glutamate [extracellular] <=> L-glutamate [periplasm]. L-glutamate diffusion extracellular to periplasm, no gene assigned.
- L-glutamate [periplasm] + Sodium [periplasm] <=> L-glutamate [cytoplasm] + Sodium [cytoplasm]. Na+/glutamate symport (reversible), periplasmatic, no gene assigned.
- Glycyl-L-asparagine [extracellular] <=> Glycyl-L-asparagine [periplasm]. Glycyl-L-asparagine diffusion extracellular to periplasm, no gene assigned.
- ATP [cytoplasm] + Glycyl-L-asparagine [periplasm] + Water [cytoplasm] => ADP [cytoplasm] + Glycyl-L-asparagine [cytoplasm] + proton [cytoplasm] + hydrogenphosphate [cytoplasm]. Glycyl-L-asparagine transport via ABC system, periplasmatic, no gene assigned.
- Glycyl-L-aspartate [extracellular] <=> Glycyl-L-aspartate [periplasm]. Glycyl-L-aspartate diffusion extracellular to periplasm, no gene assigned.
- ATP [cytoplasm] + Glycyl-L-aspartate [periplasm] + Water [cytoplasm] => ADP [cytoplasm] + Glycyl-L-aspartate [cytoplasm] + proton [cytoplasm] + hydrogenphosphate [cytoplasm]. Glycyl-L-aspartate transport via ABC system, periplasmatic, no gene assigned.
- glycine betaine [extracellular] <=> glycine betaine [periplasm]. glycine betaine diffusion extracellular to periplasm, no gene assigned.
- ATP [cytoplasm] + glycine betaine [periplasm] + Water [cytoplasm] => ADP [cytoplasm] + glycine betaine [cytoplasm] + proton [cytoplasm] + hydrogenphosphate [cytoplasm]. Glycine betaine transport via ABC system, periplasmatic, no gene assigned.
- Gly-Cys [extracellular] <=> Gly-Cys [periplasm]. Gly-Cys diffusion extracellular to periplasm, no gene assigned.
- ATP [cytoplasm] + Gly-Cys [periplasm] + Water [cytoplasm] => ADP [cytoplasm] + Gly-Cys [cytoplasm] + proton [cytoplasm] + hydrogenphosphate [cytoplasm]. Gly-Cys ABC transporter, periplasmatic, no gene assigned.
- Glycerol [extracellular] <=> Glycerol [periplasm]. Glycerol diffusion extracellular to periplasm, no gene assigned.
- Glycerol [cytoplasm] <=> Glycerol [periplasm]. Glycerol Transport via Channel, periplasmatic, no gene assigned.
- Glycyl-L-glutamine [extracellular] <=> Glycyl-L-glutamine [periplasm]. Glycyl-L-glutamine diffusion extracellular to periplasm, no gene assigned.
- ATP [cytoplasm] + Glycyl-L-glutamine [periplasm] + Water [cytoplasm] => ADP [cytoplasm] + Glycyl-L-glutamine [cytoplasm] + proton [cytoplasm] + hydrogenphosphate [cytoplasm]. Glycyl-L-glutamine transport via ABC system, periplasmatic, no gene assigned.
- Glycyl-L-glutamate [extracellular] <=> Glycyl-L-glutamate [periplasm]. Glycyl-L-glutamate diffusion extracellular to periplasm, no gene assigned.
- ATP [cytoplasm] + Glycyl-L-glutamate [periplasm] + Water [cytoplasm] => ADP [cytoplasm] + Glycyl-L-glutamate [cytoplasm] + proton [cytoplasm] + hydrogenphosphate [cytoplasm]. Glycyl-L-glutamate transport via ABC system, periplasmatic, no gene assigned.
- Glycylleucine [extracellular] <=> Glycylleucine [periplasm]. Glycylleucine diffusion extracellular to periplasm, no gene assigned.
- Glycylleucine [periplasm] + proton [periplasm] => Glycylleucine [cytoplasm] + proton [cytoplasm]. Transport of Glycylleucine by the Apical Pept1 Amino Acid Transporters, periplasmatic, no gene assigned.
- Glycyl-L-methionine [extracellular] <=> Glycyl-L-methionine [periplasm]. Glycyl-L-methionine diffusion extracellular to periplasm, no gene assigned.
- ATP [cytoplasm] + Glycyl-L-methionine [periplasm] + Water [cytoplasm] => ADP [cytoplasm] + Glycyl-L-methionine [cytoplasm] + proton [cytoplasm] + hydrogenphosphate [cytoplasm]. Glycyl-L-methionine transport via ABC system, periplasmatic, no gene assigned.
- Glycylphenylalanine [extracellular] <=> Glycylphenylalanine [periplasm]. Glycylphenylalanine diffusion extracellular to periplasm, no gene assigned.
- ATP [cytoplasm] + Glycylphenylalanine [periplasm] + Water [cytoplasm] => ADP [cytoplasm] + Glycylphenylalanine [cytoplasm] + proton [cytoplasm] + hydrogenphosphate [cytoplasm]. Glycyl-L-phenylalanine transport via ABC system, periplasmatic, no gene assigned.
- Glycylproline [extracellular] <=> Glycylproline [periplasm]. Glycylproline diffusion extracellular to periplasm, no gene assigned.
- ATP [cytoplasm] + Glycylproline [periplasm] + Water [cytoplasm] => ADP [cytoplasm] + Glycylproline [cytoplasm] + proton [cytoplasm] + hydrogenphosphate [cytoplasm]. Glycyl-L-proline transport via ABC system, periplasmatic, no gene assigned.
- Glycyl-L-tyrosine [extracellular] <=> Glycyl-L-tyrosine [periplasm]. Glycyl-L-tyrosine diffusion extracellular to periplasm, no gene assigned.
- ATP [cytoplasm] + Glycyl-L-tyrosine [periplasm] + Water [cytoplasm] => ADP [cytoplasm] + Glycyl-L-tyrosine [cytoplasm] + proton [cytoplasm] + hydrogenphosphate [cytoplasm]. Glycyl-L-tyrosine transport via ABC system, periplasmatic, no gene assigned.
- Glycine [extracellular] <=> Glycine [periplasm]. Glycine diffusion extracellular to periplasm, no gene assigned.
- Water [extracellular] <=> Water [periplasm]. Water diffusion extracellular to periplasm, no gene assigned.
- Water [periplasm] <=> Water [cytoplasm]. H2O Transport via Diffusion, periplasmatic, no gene assigned.
- Hydrogen sulfide [extracellular] <=> Hydrogen sulfide [periplasm]. Hydrogen sulfide diffusion extracellular to periplasm, no gene assigned.
- Hydrogen sulfide [periplasm] <=> Hydrogen sulfide [cytoplasm]. h2s transport (diffusion), periplasmatic, no gene assigned.
- L-histidine [extracellular] <=> L-histidine [periplasm]. L-histidine diffusion extracellular to periplasm, no gene assigned.
- proton [periplasm] + L-histidine [periplasm] <=> proton [cytoplasm] + L-histidine [cytoplasm]. L-histidine reversible transport via proton symport, periplasmatic, no gene assigned.
- Hypoxanthine [extracellular] <=> Hypoxanthine [periplasm]. Hypoxanthine diffusion extracellular to periplasm, no gene assigned.
- Hypoxanthine [periplasm] <=> Hypoxanthine [cytoplasm]. Hypoxanthine Transport, periplasmatic, no gene assigned.
- proton [extracellular] <=> proton [periplasm]. proton diffusion extracellular to periplasm, no gene assigned.
- L-isoleucine [extracellular] <=> L-isoleucine [periplasm]. L-isoleucine diffusion extracellular to periplasm, no gene assigned.
- proton [periplasm] + L-isoleucine [periplasm] <=> proton [cytoplasm] + L-isoleucine [cytoplasm]. L-isoleucine reversible transport via proton symport, periplasmatic, no gene assigned.
- potassium [extracellular] <=> potassium [periplasm]. potassium diffusion extracellular to periplasm, no gene assigned.
- potassium [periplasm] <=> potassium [cytoplasm]. potassium transport via uniport reversible (facilitated diffusion), periplasmatic, no gene assigned.
- proton [periplasm] + potassium [periplasm] + Zinc [cytoplasm] <=> proton [cytoplasm] + potassium [cytoplasm] + Zinc [periplasm]. ZN2t4, periplasmatic, no gene assigned.
- Zinc [extracellular] <=> Zinc [periplasm]. Zinc diffusion extracellular to periplasm, no gene assigned.
- L-lactate [extracellular] <=> L-lactate [periplasm]. L-lactate diffusion extracellular to periplasm, no gene assigned.
- proton [periplasm] + L-lactate [periplasm] <=> proton [cytoplasm] + L-lactate [cytoplasm]. L-Lactate Reversible Transport via Proton Symport, periplasmatic, no gene assigned.
- L-leucine [extracellular] <=> L-leucine [periplasm]. L-leucine diffusion extracellular to periplasm, no gene assigned.
- proton [periplasm] + L-leucine [periplasm] <=> proton [cytoplasm] + L-leucine [cytoplasm]. L-leucine reversible transport via proton symport, periplasmatic, no gene assigned.
- L-lysine [extracellular] <=> L-lysine [periplasm]. L-lysine diffusion extracellular to periplasm, no gene assigned.
- proton [periplasm] + L-lysine [cytoplasm] <=> proton [cytoplasm] + L-lysine [periplasm]. L-lysine transport out via proton antiport reversible, periplasmatic, no gene assigned.
- Glycodeoxycholic Acid [extracellular] <=> Glycodeoxycholic Acid [periplasm]. Glycodeoxycholic Acid diffusion extracellular to periplasm, no gene assigned.
- L-malate [extracellular] <=> L-malate [periplasm]. (S)-malate(2-) diffusion extracellular to periplasm, no gene assigned.
- L-malate [periplasm] + Sodium [periplasm] <=> L-malate [cytoplasm] + Sodium [cytoplasm]. na1[c]/malate symporter, periplasmatic, no gene assigned.
- proton [periplasm] + L-malate [periplasm] <=> proton [cytoplasm] + L-malate [cytoplasm]. L-malate reversible transport via proton symport, periplasmatic, no gene assigned.
- L-methionyl-L-alanine [extracellular] <=> L-methionyl-L-alanine [periplasm]. L-methionyl-L-alanine diffusion extracellular to periplasm, no gene assigned.
- ATP [cytoplasm] + Water [cytoplasm] + L-methionyl-L-alanine [periplasm] => ADP [cytoplasm] + proton [cytoplasm] + L-methionyl-L-alanine [cytoplasm] + hydrogenphosphate [cytoplasm]. L-methionyl-L-alanine transport via ABC system, periplasmatic, no gene assigned.
- L-methionine-R-sulfoxide [extracellular] <=> L-methionine-R-sulfoxide [periplasm]. L-methionine-R-sulfoxide diffusion extracellular to periplasm, no gene assigned.
- ATP [cytoplasm] + Water [cytoplasm] + L-methionine-R-sulfoxide [periplasm] => ADP [cytoplasm] + proton [cytoplasm] + L-methionine-R-sulfoxide [cytoplasm] + hydrogenphosphate [cytoplasm]. L-methionine R-oxide transport via ABC system, periplasmatic, no gene assigned.
- L-Methionine Sulfoxide [extracellular] <=> L-Methionine Sulfoxide [periplasm]. L-Methionine Sulfoxide diffusion extracellular to periplasm, no gene assigned.
- ATP [cytoplasm] + Water [cytoplasm] + L-Methionine Sulfoxide [periplasm] => ADP [cytoplasm] + proton [cytoplasm] + L-Methionine Sulfoxide [cytoplasm] + hydrogenphosphate [cytoplasm]. L-methionine S-oxide transport via ABC system, periplasmatic, no gene assigned.
- D-Methionine [extracellular] <=> D-Methionine [periplasm]. D-Methionine diffusion extracellular to periplasm, no gene assigned.
- ATP [cytoplasm] + Water [cytoplasm] + D-Methionine [periplasm] => ADP [cytoplasm] + proton [cytoplasm] + D-Methionine [cytoplasm] + hydrogenphosphate [cytoplasm]. D-methionine transport via ABC system, periplasmatic, no gene assigned.
- L-methionine [extracellular] <=> L-methionine [periplasm]. L-methionine diffusion extracellular to periplasm, no gene assigned.
- ATP [cytoplasm] + Water [cytoplasm] + L-methionine [periplasm] => ADP [cytoplasm] + proton [cytoplasm] + L-methionine [cytoplasm] + hydrogenphosphate [cytoplasm]. L-methionine transport via ABC system, periplasmatic, no gene assigned.
- magnesium [extracellular] <=> magnesium [periplasm]. magnesium diffusion extracellular to periplasm, no gene assigned.
- ATP [cytoplasm] + Water [cytoplasm] + magnesium [periplasm] => ADP [cytoplasm] + proton [cytoplasm] + magnesium [cytoplasm] + hydrogenphosphate [cytoplasm]. magnesium transport via ABC system, periplasmatic, no gene assigned.
- magnesium [cytoplasm] <=> magnesium [periplasm]. magnesium transport in/out via permease (no H+), periplasmatic, no gene assigned.
- Menaquinone 8 [cytoplasm] <=> Menaquinone 8 [periplasm]. Menaquinone Secretion/ Uptake (Menaquinone 8), periplasmatic, no gene assigned.
- Menaquinone 8 [extracellular] <=> Menaquinone 8 [periplasm]. Menaquinone 8 diffusion extracellular to periplasm, no gene assigned.
- Mn2+ [extracellular] <=> Mn2+ [periplasm]. Mn2+ diffusion extracellular to periplasm, no gene assigned.
- proton [periplasm] + Mn2+ [periplasm] => proton [cytoplasm] + Mn2+ [cytoplasm]. manganese transport in via proton symport, periplasmatic, no gene assigned.
- Sodium [extracellular] <=> Sodium [periplasm]. Sodium diffusion extracellular to periplasm, no gene assigned.
- Nitrite [cytoplasm] => Nitrite [periplasm]. nark, periplasmatic, no gene assigned.
- Nitrite [extracellular] <=> Nitrite [periplasm]. Nitrite diffusion extracellular to periplasm, no gene assigned.
- proton [periplasm] + Sodium [cytoplasm] => proton [cytoplasm] + Sodium [periplasm]. sodium transport out via proton antiport, periplasmatic, no gene assigned.
- proton [cytoplasm] + Nicotinamide [cytoplasm] <=> proton [periplasm] + Nicotinamide [periplasm]. Nicotinamide transport by proton symport reversible, periplasmatic, no gene assigned.
- Nicotinamide [extracellular] <=> Nicotinamide [periplasm]. Nicotinamide diffusion extracellular to periplasm, no gene assigned.
- Nitrosochloramphenicol [extracellular] <=> Nitrosochloramphenicol [periplasm]. Nitrosochloramphenicol diffusion extracellular to periplasm, no gene assigned.
- Nitrosochloramphenicol [periplasm] <=> Nitrosochloramphenicol [cytoplasm]. Nitrosochloramphenicol transport, reversible, hypothetical reaction, periplasmatic, no gene assigned.
- Ammonium [periplasm] <=> Ammonium [cytoplasm]. Transport of Ammonium ion, periplasmatic, no gene assigned.
- Ammonium [extracellular] <=> Ammonium [periplasm]. Ammonium diffusion extracellular to periplasm, no gene assigned.
- nickel [extracellular] <=> nickel [periplasm]. nickel diffusion extracellular to periplasm, no gene assigned.
- ATP [cytoplasm] + Water [cytoplasm] + nickel [periplasm] => ADP [cytoplasm] + proton [cytoplasm] + nickel [cytoplasm] + hydrogenphosphate [cytoplasm]. nickel transport via ABC system, periplasmatic, no gene assigned.
- Nitrazepam, Benzalin, Neozepam [extracellular] <=> Nitrazepam, Benzalin, Neozepam [periplasm]. Nitrazepam, Benzalin, Neozepam diffusion extracellular to periplasm, no gene assigned.
- Nitrazepam, Benzalin, Neozepam [periplasm] <=> Nitrazepam, Benzalin, Neozepam [cytoplasm]. Nitrazepam transport, reversible, hypothetical reaction, periplasmatic, no gene assigned.
- O2 [periplasm] => O2 [cytoplasm]. O2 transport in via diffusion, periplasmatic, no gene assigned.
- O2 [extracellular] <=> O2 [periplasm]. O2 diffusion extracellular to periplasm, no gene assigned.
- Protoheme [extracellular] <=> Protoheme [periplasm]. Protoheme diffusion extracellular to periplasm, no gene assigned.
- ATP [cytoplasm] + Water [cytoplasm] + Protoheme [periplasm] => ADP [cytoplasm] + proton [cytoplasm] + Protoheme [cytoplasm] + hydrogenphosphate [cytoplasm]. Heme transport via ABC system, periplasmatic, no gene assigned.
- L-phenylalanine [extracellular] <=> L-phenylalanine [periplasm]. L-phenylalanine diffusion extracellular to periplasm, no gene assigned.
- proton [periplasm] + L-phenylalanine [periplasm] <=> proton [cytoplasm] + L-phenylalanine [cytoplasm]. L-phenylalanine reversible transport via proton symport, periplasmatic, no gene assigned.
- Pimelate [extracellular] <=> Pimelate [periplasm]. Pimelate diffusion extracellular to periplasm, no gene assigned.
- Pimelate [periplasm] <=> Pimelate [cytoplasm]. pimelate transport via diffusion, reversible, periplasmatic, no gene assigned.
- proton [periplasm] + hydrogenphosphate [periplasm] <=> proton [cytoplasm] + hydrogenphosphate [cytoplasm]. Transport of Orthophosphate, periplasmatic, no gene assigned.
- hydrogenphosphate [extracellular] <=> hydrogenphosphate [periplasm]. hydrogenphosphate diffusion extracellular to periplasm, no gene assigned.
- (R)-Pantothenate [extracellular] <=> (R)-Pantothenate [periplasm]. (R)-Pantothenate diffusion extracellular to periplasm, no gene assigned.
- Sodium [periplasm] + (R)-Pantothenate [periplasm] => Sodium [cytoplasm] + (R)-Pantothenate [cytoplasm]. Pantothenate sodium symporter, periplasmatic, no gene assigned.
- proton [cytoplasm] + Diphosphate [cytoplasm] => proton [periplasm] + Diphosphate [periplasm]. Diphosphate export via proton symport, periplasmatic, no gene assigned.
- Diphosphate [extracellular] <=> Diphosphate [periplasm]. Diphosphate diffusion extracellular to periplasm, no gene assigned.
- L-proline [extracellular] <=> L-proline [periplasm]. L-proline diffusion extracellular to periplasm, no gene assigned.
- L-proline [periplasm] <=> L-proline [cytoplasm]. Transport of Proline via Pat4, periplasmatic, no gene assigned.
- ATP [cytoplasm] + Water [cytoplasm] + L-proline [periplasm] => ADP [cytoplasm] + proton [cytoplasm] + hydrogenphosphate [cytoplasm] + L-proline [cytoplasm]. L-proline transport via ABC system, periplasmatic, no gene assigned.
- proton [periplasm] + L-proline [periplasm] => proton [cytoplasm] + L-proline [cytoplasm]. L proline transport in via proton symport, periplasmatic, no gene assigned.
- Sodium [periplasm] + L-proline [periplasm] => Sodium [cytoplasm] + L-proline [cytoplasm]. Na+/Proline-L Symporter, periplasmatic, no gene assigned.
- Putrescine [extracellular] <=> Putrescine [periplasm]. Putrescine diffusion extracellular to periplasm, no gene assigned.
- proton [periplasm] + Putrescine [periplasm] => proton [cytoplasm] + Putrescine [cytoplasm]. putrescine transport in via proton symport, periplasmatic, no gene assigned.
- Pyridoxine [extracellular] <=> Pyridoxine [periplasm]. Pyridoxine diffusion extracellular to periplasm, no gene assigned.
- ATP [cytoplasm] + Water [cytoplasm] + Pyridoxine [periplasm] => ADP [cytoplasm] + proton [cytoplasm] + hydrogenphosphate [cytoplasm] + Pyridoxine [cytoplasm]. Pyridoxine transport via ECF transporter, periplasmatic, no gene assigned.
- Pyruvate [extracellular] <=> Pyruvate [periplasm]. pyruvate diffusion extracellular to periplasm, no gene assigned.
- proton [periplasm] + Pyruvate [periplasm] <=> proton [cytoplasm] + Pyruvate [cytoplasm]. Transport of Pyruvate Reversible via Proton Symport, periplasmatic, no gene assigned.
- Riboflavin [extracellular] <=> Riboflavin [periplasm]. Riboflavin diffusion extracellular to periplasm, no gene assigned.
- proton [periplasm] + Riboflavin [periplasm] <=> proton [cytoplasm] + Riboflavin [cytoplasm]. riboflavin transport in via proton symport reversible, periplasmatic, no gene assigned.
- L-serine [extracellular] <=> L-serine [periplasm]. L-serine diffusion extracellular to periplasm, no gene assigned.
- proton [periplasm] + L-serine [periplasm] => proton [cytoplasm] + L-serine [cytoplasm]. Major Facilitator (Mfs) Tcdb:2.A.18.8.1, periplasmatic, no gene assigned.
- L-serine [periplasm] <=> L-serine [cytoplasm]. Major Facilitator (Mfs) Tcdb:2.A.1.44.1, periplasmatic, no gene assigned.
- sulfate [extracellular] <=> sulfate [periplasm]. sulfate diffusion extracellular to periplasm, no gene assigned.
- proton [periplasm] + sulfate [periplasm] <=> proton [cytoplasm] + sulfate [cytoplasm]. sulfate transport in via proton symport, periplasmatic, no gene assigned.
- Spermidine [extracellular] <=> Spermidine [periplasm]. Spermidine diffusion extracellular to periplasm, no gene assigned.
- ATP [cytoplasm] + Water [cytoplasm] + Spermidine [periplasm] => ADP [cytoplasm] + proton [cytoplasm] + hydrogenphosphate [cytoplasm] + Spermidine [cytoplasm]. spermidine transport via ABC system, periplasmatic (EC 3.6.3.31), no gene assigned.
- Succinate [extracellular] <=> Succinate [periplasm]. Succinate diffusion extracellular to periplasm, no gene assigned.
- proton [periplasm] + Succinate [periplasm] <=> proton [cytoplasm] + Succinate [cytoplasm]. succinate transport via proton symport, periplasmatic, no gene assigned.
- Taurine [extracellular] <=> Taurine [periplasm]. Taurine diffusion extracellular to periplasm, no gene assigned.
- taurochenodeoxycholate [extracellular] <=> taurochenodeoxycholate [periplasm]. taurochenodeoxycholate diffusion extracellular to periplasm, no gene assigned.
- Taurodeoxycholic acid [extracellular] <=> Taurodeoxycholic acid [periplasm]. Taurodeoxycholic acid diffusion extracellular to periplasm, no gene assigned.
- Thiamin [extracellular] <=> Thiamin [periplasm]. Thiamin diffusion extracellular to periplasm, no gene assigned.
- proton [cytoplasm] + Thiamin [periplasm] <=> proton [periplasm] + Thiamin [cytoplasm]. Thiamine Transport in via Proton Antiport, periplasmatic, no gene assigned.
- Thymidine [extracellular] <=> Thymidine [periplasm]. Thymidine diffusion extracellular to periplasm, no gene assigned.
- proton [periplasm] + Thymidine [periplasm] <=> proton [cytoplasm] + Thymidine [cytoplasm]. Thymidine Transport in via Proton Symport Reversible, periplasmatic, no gene assigned.
- Urea [extracellular] <=> Urea [periplasm]. Urea diffusion extracellular to periplasm, no gene assigned.
- Urea [periplasm] <=> Urea [cytoplasm]. Urea Transport via Facilitate Diffusion, periplasmatic, no gene assigned.
- L-valine [extracellular] <=> L-valine [periplasm]. L-valine diffusion extracellular to periplasm, no gene assigned.
- proton [periplasm] + L-valine [periplasm] <=> proton [cytoplasm] + L-valine [cytoplasm]. L-valine reversible transport via proton symport, periplasmatic, no gene assigned.